# Cardiolipin Biosynthesis CL(i-13:0/i-17:0/18:0/a-21:0) (SMP0456565)

Organism: Homo sapiens
Category: Metabolite Pathway / Metabolic

## Reactions among these elements
1. Dihydroxyacetone phosphate + NADH => Glycerol 3-phosphate + NAD; catalyst: Glycerol-3-phosphate dehydrogenase [NAD(+)], cytoplasmic (GPD1)
2. Isotridecanoyl-CoA + Glycerol 3-phosphate => Coenzyme A + LysoPA(i-13:0/0:0); catalyst: Glycerol-3-phosphate acyltransferase (GPAM)
3. LysoPA(i-13:0/0:0) + Isoheptadecanoyl-CoA => PA(i-13:0/i-17:0) + Coenzyme A; catalyst: 1-Acyl-sn-glycerol-3-phosphate acyltransferase epsilon (AGPAT5)
4. Cytidine triphosphate + PA(i-13:0/i-17:0) => Pyrophosphate + CDP-DG(i-13:0/i-17:0); catalyst: Phosphatidate cytidylyltransferase 2 (CDS2)
5. CDP-DG(i-13:0/i-17:0) + Glycerol 3-phosphate => PGP(i-13:0/i-17:0) + Cytidine monophosphate; catalyst: CDP-diacylglycerol--glycerol-3-phosphate 3-phosphatidyltransferase, mitochondrial (PGS1)

## Proteins
Glycerol-3-phosphate dehydrogenase [NAD(+)], cytoplasmic (GPD1, P21695); 1-Acyl-sn-glycerol-3-phosphate acyltransferase epsilon (AGPAT5, Q9NUQ2); Phosphatidate cytidylyltransferase 2 (CDS2, O95674); CDP-diacylglycerol--glycerol-3-phosphate 3-phosphatidyltransferase, mitochondrial (PGS1, Q32NB8); Phosphatidylglycerophosphatase and protein-tyrosine phosphatase 1 (PTPMT1, Q8WUK0); Cardiolipin synthase (CRLS1, Q9UJA2); Glycerol-3-phosphate acyltransferase

## Genes in the diagram
GPAM

## Metabolites
CDP-DG(i-13:0/i-17:0); Coenzyme A; Cytidine monophosphate; Cytidine triphosphate; Dihydroxyacetone phosphate; Glycerol 3-phosphate; Hydrogen Ion; Isoheptadecanoyl-CoA; Isotridecanoyl-CoA; LysoPA(i-13:0/0:0); NAD; NADH; PA(i-13:0/i-17:0); PG(16:0/16:0); PGP(i-13:0/i-17:0); Phosphate; Pyrophosphate; Water

## Summary
Cardiolipin (CL) is an important component of the inner mitochondrial membrane where it constitutes about 20% of the total lipid composition. It is essential for the optimal function of numerous enzymes that are involved in mitochondrial energy metabolism (Wikipedia). Cardiolipin biosynthesis occurs mainly in the mitochondria, but there also exists an alternative synthesis route for CDP-diacylglycerol that takes place in the endoplasmic reticulum. This second route may supplement this pathway. All membrane-localized enzymes are coloured dark green in the image. First, dihydroxyacetone phosphate (or glycerone phosphate) from glycolysis is used by the cytosolic enzyme glycerol-3-phosphate dehydrogenase [NAD(+)] to synthesize sn-glycerol 3-phosphate. Second, the mitochondrial outer membrane enzyme glycerol-3-phosphate acyltransferase esterifies an acyl-group to the sn-1 position of sn-glycerol 3-phosphate to form 1-acyl-sn-glycerol 3-phosphate (lysophosphatidic acid or LPA). Third, the enzyme 1-acyl-sn-glycerol-3-phosphate acyltransferase converts LPA into phosphatidic acid (PA or 1,2-diacyl-sn-glycerol 3-phosphate) by esterifying an acyl-group to the sn-2 position of the glycerol backbone. PA is then transferred to the inner mitochondrial membrane to continue cardiolipin synthesis. Fourth, magnesium-dependent phosphatidate cytidylyltransferase catalyzes the conversion of PA into CDP-diacylglycerol. Fifth, CDP-diacylglycerol--glycerol-3-phosphate 3-phosphatidyltransferase synthesizes phosphatidylglycerophosphate (PGP). Sixth, phosphatidylglycerophosphatase and protein-tyrosine phosphatase dephosphorylates PGP to form phosphatidylglycerol (PG). Last, cardiolipin synthase catalyzes the synthesis of cardiolipin by transferring a phosphatidyl group from a second CDP-diacylglycerol to PG. It requires a divalent metal cation cofactor.

## References
PMID 16678169, PMID 21173190, PMID 22409430, PMID 18238778, PMID 16460752, PMID 24549054, PMID 7772607, PMID 14702039, PMID 17974005